One subsystem of 699034.5.definedminimal (emmamglass/reconstructor), a genome-scale metabolic model of an organism or community that the file does not name: 3 reactions and 6 genes.
The model file names no subsystems; reactions are grouped by the subsystem or pathway that their identifiers have in BiGG, VMH, KEGG or MetaCyc, so a group may be only a fragment of its pathway.
The model names genes by KEGG entries, such as fnu:FN1424. These are probably homologs, not this organism's own genes.

- O2 + Hexanoyl-CoA → H2O2 + (2E)-Hexenoyl-CoA in the cytosol. Acyl-Coa Oxidase (EC 1.3.3.6), encoded by fnu:FN1424 or psyt:DSAG12_01122 or cdc:CD196_0931 or acac:EYQ97_00785 or nth:Nther_1881 or ctc:CTC_01387.
- Myristoyl-CoA + O2 → (2E)-Tetradecenoyl-CoA + H2O2 in the cytosol. Acyl-Coa Oxidase (EC 1.3.3.6), encoded by psyt:DSAG12_01122.
- Palmitoyl-CoA + O2 → (2E)-Hexadecenoyl-CoA + H2O2 in the cytosol. Acyl-Coa Oxidase (EC 1.3.3.6), encoded by psyt:DSAG12_01122.

Subsystem: fatty acid beta-oxidation II (peroxisome)